Squalene and cholesterol synthesis in Enterococcus faecalis RMC1
Subsystem of AGORA2 Enterococcus faecalis RMC1, a genome-scale metabolic model of Enterococcus faecalis RMC1, version 2.01. It holds 5 reactions and 5 genes.

reaction | equation | compartment | EC | gene rule | PMID
Hydroxymethylglutaryl CoA synthase | CoA + H+ + Hydroxymethylglutaryl-CoA <-> Acetoacetyl-CoA + Acetyl-CoA + H2O | cytosol | 2.3.3.10 | WO5_RS11310 | -
Mevalonate Kinase (ATP) Cytosol | ATP + (R)-mevalonate -> (R)-5-phosphonatomevalonate(3-) + ADP + H+ | cytosol | - | WO5_RS08570 | -
Phosphomevalonate Kinase, Cytosol | (R)-5-phosphonatomevalonate(3-) + ATP -> (R)-5-Diphosphomevalonate + ADP | cytosol | - | WO5_RS08560 | -
Diphosphomevalonate Decarboxylase, Cytosol | (R)-5-Diphosphomevalonate + ATP -> ADP + CO2 + Isopentenyl diphosphate + phosphate | cytosol | - | WO5_RS08565 | -
Isopentenyl-Diphosphate D-Isomerase | Isopentenyl diphosphate <-> Dimethylallyl diphosphate | cytosol | 5.3.3.2 | WO5_RS08555 | -

Genes: WO5_RS08565, WO5_RS11310, WO5_RS08555, WO5_RS08570, WO5_RS08560